Biosynthesis of secondary metabolites - Myotis davidii (David's myotis) (part 1 of 3)
KEGG pathway myd01110
Organism: Myotis davidii (David's myotis) (Eukaryotes > Animals > Mammals > Chiroptera)
Projected from a reference pathway through KEGG orthologs, so not all of it need apply to this organism.
Class: Pathway map

Heme biosynthesis, animals and fungi, glycine => heme (module M00868, complete in this genome):
Step 1: Glycine <=> 5-Aminolevulinate. Succinyl-CoA + Glycine <=> 5-Aminolevulinate + CoA + CO2 (R00830, EC 2.3.1.37). Catalysed by 5-aminolevulinate synthase: ALAS2 (102752766), ALAS1 (102760760).
Step 2: 5-Aminolevulinate <=> Porphobilinogen. 2 5-Aminolevulinate <=> Porphobilinogen + 2 H2O (R00036, EC 4.2.1.24). Catalysed by porphobilinogen synthase: ALAD (102770702).
Step 3: Porphobilinogen <=> Hydroxymethylbilane. 4 Porphobilinogen + H2O <=> Hydroxymethylbilane + 4 Ammonia (R00084, EC 2.5.1.61). Catalysed by hydroxymethylbilane synthase: HMBS (102755909).
Step 4: Hydroxymethylbilane <=> Uroporphyrinogen III. Hydroxymethylbilane <=> Uroporphyrinogen III + H2O (R03165, EC 4.2.1.75). Catalysed by uroporphyrinogen-III synthase: UROS (102752510).
Step 5: Uroporphyrinogen III <=> Coproporphyrinogen III. Uroporphyrinogen III <=> Coproporphyrinogen III + 4 CO2 (R03197, EC 4.1.1.37). Catalysed by uroporphyrinogen decarboxylase: UROD (102767795).
Step 6: Coproporphyrinogen III <=> Protoporphyrinogen IX. Coproporphyrinogen III + Oxygen <=> Protoporphyrinogen IX + 2 CO2 + 2 H2O (R03220, EC 1.3.3.3). Catalysed by coproporphyrinogen III oxidase: CPOX (102757261).
Step 7: Protoporphyrinogen IX <=> Protoporphyrin. Protoporphyrinogen IX + 3 Oxygen <=> Protoporphyrin + 3 Hydrogen peroxide (R03222, EC 1.3.3.4). Catalysed by protoporphyrinogen/coproporphyrinogen III oxidase: PPOX (102773728).
Step 8: Protoporphyrin <=> Heme. Protoporphyrin + Fe2+ <=> Heme + 2 H+ (R00310, EC 4.98.1.1). Catalysed by protoporphyrin/coproporphyrin ferrochelatase: FECH (102757992).

C5 isoprenoid biosynthesis, mevalonate pathway (module M00095, complete in this genome):
Step 1: Acetyl-CoA <=> Acetoacetyl-CoA. 2 Acetyl-CoA <=> CoA + Acetoacetyl-CoA (R00238, EC 2.3.1.16, 2.3.1.9). Catalysed by acetyl-CoA C-acetyltransferase: ACAT2 (102756266), ACAT1 (102764115); acetyl-CoA acyltransferase 2: ACAA2 (102756865); acetyl-CoA acyltransferase: HADHB (102752001); acetyl-CoA acyltransferase 1: ACAA1 (102759768).
Step 2: Acetoacetyl-CoA + Acetyl-CoA <=> (S)-3-Hydroxy-3-methylglutaryl-CoA. (S)-3-Hydroxy-3-methylglutaryl-CoA + CoA <=> Acetyl-CoA + H2O + Acetoacetyl-CoA (R01978, EC 2.3.3.10). Catalysed by hydroxymethylglutaryl-CoA synthase: HMGCS1 (102767700), HMGCS2 (102771816).
Step 3: (S)-3-Hydroxy-3-methylglutaryl-CoA <=> (R)-Mevalonate. (R)-Mevalonate + CoA + 2 NADP+ <=> (S)-3-Hydroxy-3-methylglutaryl-CoA + 2 NADPH + 2 H+ (R02082, EC 1.1.1.34). Catalysed by hydroxymethylglutaryl-CoA reductase (NADPH): HMGCR (102767367).
Step 4: (R)-Mevalonate <=> (R)-5-Phosphomevalonate. ATP + (R)-Mevalonate <=> ADP + (R)-5-Phosphomevalonate (R02245, EC 2.7.1.36). Catalysed by mevalonate kinase: MVK (102752866).
Step 5: (R)-5-Phosphomevalonate <=> (R)-5-Diphosphomevalonate. ATP + (R)-5-Phosphomevalonate <=> ADP + (R)-5-Diphosphomevalonate (R03245, EC 2.7.4.2). Catalysed by phosphomevalonate kinase: PMVK (102759157).
Step 6: (R)-5-Diphosphomevalonate <=> Isopentenyl diphosphate. ATP + (R)-5-Diphosphomevalonate <=> ADP + Orthophosphate + Isopentenyl diphosphate + CO2 (R01121, EC 4.1.1.33). Catalysed by diphosphomevalonate decarboxylase: MVD (102760535).
Step 7: Isopentenyl diphosphate <=> Dimethylallyl diphosphate (R01123, EC 5.3.3.2). Catalysed by isopentenyl-diphosphate Delta-isomerase: IDI1 (102754130).

C10-C20 isoprenoid biosynthesis, non-plant eukaryotes (module M00367, complete in this genome):
Step 1: Dimethylallyl diphosphate + Isopentenyl diphosphate <=> Geranyl diphosphate. Dimethylallyl diphosphate + Isopentenyl diphosphate <=> Diphosphate + Geranyl diphosphate (R01658, EC 2.5.1.1). Catalysed by farnesyl diphosphate synthase: FDPS (102760204); geranylgeranyl diphosphate synthase, type III: GGPS1 (102771057).
Step 2: Geranyl diphosphate + Isopentenyl diphosphate <=> trans,trans-Farnesyl diphosphate. Geranyl diphosphate + Isopentenyl diphosphate <=> Diphosphate + trans,trans-Farnesyl diphosphate (R02003, EC 2.5.1.10). Catalysed by farnesyl diphosphate synthase: FDPS; geranylgeranyl diphosphate synthase, type III: GGPS1.
Step 3: trans,trans-Farnesyl diphosphate + Isopentenyl diphosphate <=> Geranylgeranyl diphosphate. trans,trans-Farnesyl diphosphate + Isopentenyl diphosphate <=> Diphosphate + Geranylgeranyl diphosphate (R02061, EC 2.5.1.29). Catalysed by geranylgeranyl diphosphate synthase, type III: GGPS1.

Ergocalciferol biosynthesis, FPP => ergosterol/ergocalciferol (module M00102, partly present):
Step 1: trans,trans-Farnesyl diphosphate <=> Presqualene diphosphate. 2 trans,trans-Farnesyl diphosphate <=> Diphosphate + Presqualene diphosphate (R00702, EC 2.5.1.21). Catalysed by farnesyl-diphosphate farnesyltransferase: FDFT1 (102770912).
Step 2: Presqualene diphosphate <=> Squalene. Presqualene diphosphate + NADPH + H+ <=> Diphosphate + Squalene + NADP+ (R02872, EC 2.5.1.21). Catalysed by farnesyl-diphosphate farnesyltransferase: FDFT1.
Step 3: Squalene <=> (S)-2,3-Epoxysqualene. Squalene + Oxygen + [Reduced NADPH---hemoprotein reductase] <=> (S)-2,3-Epoxysqualene + [Oxidized NADPH---hemoprotein reductase] + H2O (R02874, EC 1.14.14.17). Catalysed by squalene monooxygenase: SQLE (102766276).
Step 4: (S)-2,3-Epoxysqualene <=> Lanosterol (R03199, EC 5.4.99.7). Catalysed by lanosterol synthase: LSS (102755441).
Step 5: Lanosterol <=> 4,4-Dimethyl-5alpha-cholesta-8,14,24-trien-3beta-ol. Lanosterol + 3 [Reduced NADPH---hemoprotein reductase] + 3 Oxygen <=> 4,4-Dimethyl-5alpha-cholesta-8,14,24-trien-3beta-ol + Formate + 3 [Oxidized NADPH---hemoprotein reductase] + 4 H2O (R05640, EC 1.14.14.154). Catalysed by sterol 14alpha-demethylase: 102765294.
Step 6: 4,4-Dimethyl-5alpha-cholesta-8,14,24-trien-3beta-ol <=> 14-Demethyllanosterol. 14-Demethyllanosterol + NADP+ <=> 4,4-Dimethyl-5alpha-cholesta-8,14,24-trien-3beta-ol + NADPH + H+ (R05639, EC 1.3.1.70). Catalysed by Delta14-sterol reductase: TM7SF2 (102774135); Delta14-sterol reductase (lamin-B receptor): LBR (102768045).
Step 7: 14-Demethyllanosterol <=> 4alpha-Methylzymosterol-4-carboxylate. 14-Demethyllanosterol + 6 Ferrocytochrome b5 + 3 Oxygen + 6 H+ <=> 4alpha-Methylzymosterol-4-carboxylate + 6 Ferricytochrome b5 + 4 H2O (R07509, EC 1.14.18.9). Catalysed by methylsterol monooxygenase: MSMO1 (102755773).
Step 8: 4alpha-Methylzymosterol-4-carboxylate <=> 3-Keto-4-methylzymosterol. 4alpha-Methylzymosterol-4-carboxylate + NADP+ <=> 3-Keto-4-methylzymosterol + NADPH + H+ + CO2 (R07494, EC 1.1.1.170). Catalysed by sterol-4alpha-carboxylate 3-dehydrogenase (decarboxylating): NSDHL (102771848).
Step 9: 3-Keto-4-methylzymosterol <=> 4alpha-Methylzymosterol. 3-Keto-4-methylzymosterol + NADPH + H+ <=> 4alpha-Methylzymosterol + NADP+ (R07495, EC 1.1.1.270). Catalysed by 17beta-estradiol 17-dehydrogenase / 3beta-hydroxysteroid 3-dehydrogenase: HSD17B7 (102767046).
Step 10: 4alpha-Methylzymosterol <=> 4alpha-Carboxy-5alpha-cholesta-8,24-dien-3beta-ol. 4alpha-Methylzymosterol + 6 Ferrocytochrome b5 + 3 Oxygen + 6 H+ <=> 4alpha-Carboxy-5alpha-cholesta-8,24-dien-3beta-ol + 6 Ferricytochrome b5 + 4 H2O (R12403, EC 1.14.18.9). Catalysed by methylsterol monooxygenase: MSMO1.
Step 11: 4alpha-Carboxy-5alpha-cholesta-8,24-dien-3beta-ol <=> Zymosterone. 4alpha-Carboxy-5alpha-cholesta-8,24-dien-3beta-ol + NADP+ <=> Zymosterone + NADPH + H+ + CO2 (R12404, EC 1.1.1.170). Catalysed by sterol-4alpha-carboxylate 3-dehydrogenase (decarboxylating): NSDHL.
Step 12: Zymosterone <=> Zymosterol. Zymosterone + NADPH + H+ <=> Zymosterol + NADP+ (R12405, EC 1.1.1.270). Catalysed by 17beta-estradiol 17-dehydrogenase / 3beta-hydroxysteroid 3-dehydrogenase: HSD17B7.
Step 13: Zymosterol <=> Fecosterol. Reaction R04427. No gene is listed for this step.
Step 14: Fecosterol => Episterol. Reaction R07497. No gene is listed for this step.
Step 15: Episterol <=> 5-Dehydroepisterol. Episterol + 2 Ferrocytochrome b5 + Oxygen + 2 H+ <=> 5-Dehydroepisterol + 2 Ferricytochrome b5 + 2 H2O (R07491, EC 1.14.19.20). Catalysed by Delta7-sterol 5-desaturase: SC5D (102754805).
Step 16: 5-Dehydroepisterol <=> Ergosta-5,7,22,24(28)-tetraen-3beta-ol. Reaction R07506. No gene is listed for this step.
Step 17: Ergosta-5,7,22,24(28)-tetraen-3beta-ol <=> Ergosterol. Reaction R05641. No gene is listed for this step.
Step 18: Ergosterol => Vitamin D2. Ergosterol + hn <=> Vitamin D2 (R03677). Non-enzymatic.

Photorespiration (module M00532, partly present):
Step 1: D-Ribulose 1,5-bisphosphate <=> 2-Phosphoglycolate + 3-Phospho-D-glycerate. Reaction R03140. No gene is listed for this step.
Step 2: 2-Phosphoglycolate <=> Glycolate. 2-Phosphoglycolate + H2O <=> Glycolate + Orthophosphate (R01334, EC 3.1.3.18). Catalysed by phosphoglycolate phosphatase: PGP (102769207).
Step 3: Glycolate + Oxygen <=> Glyoxylate + Hydrogen peroxide (R00475, EC 1.1.3.15). Catalysed by (S)-2-hydroxy-acid oxidase: HAO2 (102773058), HAO1 (102775501).
Step 4: Hydrogen peroxide <=> Oxygen. 2 Hydrogen peroxide <=> Oxygen + 2 H2O (R00009, EC 1.11.1.6). Catalysed by catalase: CAT (102769660).
Step 5: From the product of step 3: Glyoxylate + L-Glutamate <=> 2-Oxoglutarate + Glycine. Glycine + 2-Oxoglutarate <=> Glyoxylate + L-Glutamate (R00372, EC 2.6.1.44). Catalysed by alanine-glyoxylate transaminase / (R)-3-amino-2-methylpropionate-pyruvate transaminase: AGXT2 (102773052); alanine-glyoxylate transaminase / serine-glyoxylate transaminase / serine-pyruvate transaminase: AGXT (102764532).
  Alternative to step 5: Glyoxylate => Glycine. L-Alanine + Glyoxylate <=> Pyruvate + Glycine (R00369, EC 2.6.1.44). Catalysed by alanine-glyoxylate transaminase / (R)-3-amino-2-methylpropionate-pyruvate transaminase: AGXT2; alanine-glyoxylate transaminase / serine-glyoxylate transaminase / serine-pyruvate transaminase: AGXT.
Step 6: Glycine <=> L-Serine. 5,10-Methylenetetrahydrofolate + Glycine + H2O <=> Tetrahydrofolate + L-Serine (R00945, EC 2.1.2.1). Catalysed by glycine hydroxymethyltransferase: SHMT1 (102763738), SHMT2 (102768703).
Step 7: L-Serine + Glyoxylate <=> Hydroxypyruvate + Glycine (R00588, EC 2.6.1.45). Catalysed by alanine-glyoxylate transaminase / serine-glyoxylate transaminase / serine-pyruvate transaminase: AGXT.
Step 8: Hydroxypyruvate <=> D-Glycerate. D-Glycerate + NAD+ <=> Hydroxypyruvate + NADH + H+ (R01388, EC 1.1.1.81). Catalysed by glyoxylate/hydroxypyruvate reductase: GRHPR (102768028). Alternatively: D-Glycerate + NADP+ <=> Hydroxypyruvate + NADPH + H+ (R01392, EC 1.1.1.79, 1.1.1.81). Catalysed by glyoxylate/hydroxypyruvate reductase: GRHPR.
Step 9: D-Glycerate <=> 3-Phospho-D-glycerate. Reaction R01514. No gene is listed for this step.
Step 10: From the product of step 7: Glycine <=> Ammonia. Glycine + Tetrahydrofolate + NAD+ <=> 5,10-Methylenetetrahydrofolate + Ammonia + CO2 + NADH + H+ (R01221, EC 1.4.1.27). Catalysed by glycine cleavage system P protein (glycine dehydrogenase): GLDC (102768967); dihydrolipoyl dehydrogenase: DLD (102774631); glycine cleavage system T protein (aminomethyltransferase): AMT (102767893); glycine cleavage system H protein: 102754084, GCSH (102771680).

Ornithine-ammonia cycle (module M00978, partly present):
Step 1: Ammonia <=> L-Glutamine. ATP + L-Glutamate + Ammonia <=> ADP + Orthophosphate + L-Glutamine (R00253, EC 6.3.1.2). Catalysed by glutamine synthetase: GLUL (102754853).
Step 2: L-Glutamine <=> Carbamoyl phosphate. 2 ATP + L-Glutamine + HCO3- + H2O <=> 2 ADP + Orthophosphate + L-Glutamate + Carbamoyl phosphate (R00575, EC 6.3.5.5). Catalysed by carbamoyl-phosphate synthase / aspartate carbamoyltransferase / dihydroorotase: CAD (102767883).
Step 3: Carbamoyl phosphate <=> L-Citrulline. Carbamoyl phosphate + L-Ornithine <=> Orthophosphate + L-Citrulline (R01398, EC 2.1.3.3). Catalysed by ornithine carbamoyltransferase: OTC (102765515).
Step 4: L-Citrulline <=> N-(L-Arginino)succinate. ATP + L-Citrulline + L-Aspartate <=> AMP + Diphosphate + N-(L-Arginino)succinate (R01954, EC 6.3.4.5). Catalysed by argininosuccinate synthase: ASS1 (102764403).
Step 5: N-(L-Arginino)succinate <=> L-Arginine. N-(L-Arginino)succinate <=> Fumarate + L-Arginine (R01086, EC 4.3.2.1). Catalysed by argininosuccinate lyase: ASL (102754277).
Step 6: L-Arginine <=> CO2 + Ammonia. Reaction R13308. No gene is listed for this step.

Glyoxylate cycle (module M00012, partly present):
Step 1: Acetyl-CoA + Oxaloacetate <=> Citrate. Citrate + CoA <=> Acetyl-CoA + H2O + Oxaloacetate (R00351, EC 2.3.3.1). Catalysed by citrate synthase: CS (102764521).
Step 2: Citrate <=> cis-Aconitate. Citrate <=> cis-Aconitate + H2O (R01325, EC 4.2.1.3). Catalysed by aconitate hydratase: ACO1 (102757696), ACO2 (102758056).
Step 3: cis-Aconitate <=> Isocitrate. Isocitrate <=> cis-Aconitate + H2O (R01900, EC 4.2.1.3). Catalysed by aconitate hydratase: ACO1, ACO2.
Step 4: Isocitrate <=> Glyoxylate. Reaction R00479. No gene is listed for this step.
Step 5: Acetyl-CoA + Glyoxylate => (S)-Malate. Reaction R00472 or R00473 then R10612. No gene is listed for this step.
Step 6: (S)-Malate <=> Oxaloacetate. (S)-Malate + NAD+ <=> Oxaloacetate + NADH + H+ (R00342, EC 1.1.1.37). Catalysed by malate dehydrogenase: MDH1 (102758532); malate dehydrogenase: MDH2 (102765341).

Further reactions:
  Obtusifoliol <=> 4alpha-Methyl-5alpha-ergosta-8,14,24(28)-trien-3beta-ol. Obtusifoliol + 3 [Reduced NADPH---hemoprotein reductase] + 3 Oxygen <=> 4alpha-Methyl-5alpha-ergosta-8,14,24(28)-trien-3beta-ol + Formate + 3 [Oxidized NADPH---hemoprotein reductase] + 4 H2O (R05731, EC 1.14.14.154). Catalysed by sterol 14alpha-demethylase: 102765294.
  4alpha-Methyl-5alpha-ergosta-8,14,24(28)-trien-3beta-ol <=> 4alpha-Methylfecosterol. 4alpha-Methyl-5alpha-ergosta-8,14,24(28)-trien-3beta-ol + NADPH + H+ <=> 4alpha-Methylfecosterol + NADP+ (R07483, EC 1.3.1.70). Catalysed by Delta14-sterol reductase: TM7SF2.
  4alpha-Methylfecosterol <=> 24-Methylenelophenol (R07484, EC 5.3.3.5). Catalysed by cholestenol Delta-isomerase: EBP (102762613).
  Delta7-Avenasterol <=> 5-Dehydroavenasterol. Delta7-Avenasterol + 2 Ferrocytochrome b5 + Oxygen + 2 H+ <=> 5-Dehydroavenasterol + 2 Ferricytochrome b5 + 2 H2O (R07486, EC 1.14.19.20). Catalysed by Delta7-sterol 5-desaturase: SC5D.
  5-Dehydroavenasterol <=> Isofucosterol (R07487, EC 1.3.1.21). Catalysed by 7-dehydrocholesterol reductase: DHCR7 (102760533).
  Isofucosterol <=> beta-Sitosterol. Isofucosterol + NADPH + H+ <=> beta-Sitosterol + NADP+ (R07488, EC 1.3.1.-). Catalysed by Delta24-sterol reductase: DHCR24 (102763230).
  5-Dehydroepisterol <=> 24-Methylenecholesterol (R07492, EC 1.3.1.21). Catalysed by 7-dehydrocholesterol reductase: DHCR7.
  24-Methylenecholesterol <=> Campesterol. 24-Methylenecholesterol + NADPH + H+ <=> Campesterol + NADP+ (R07493, EC 1.3.1.-). Catalysed by Delta24-sterol reductase: DHCR24.
  OPC8-CoA <=> trans-2-Enoyl-OPC8-CoA. OPC8-CoA + FAD <=> trans-2-Enoyl-OPC8-CoA + FADH2 (R07888, EC 1.3.3.6). Catalysed by acyl-CoA oxidase: ACOX1 (102752805), ACOX3 (102766056).
  3-Oxo-OPC8-CoA <=> OPC6-CoA. OPC6-CoA + Acetyl-CoA <=> CoA + 3-Oxo-OPC8-CoA (R07891, EC 2.3.1.16). Catalysed by acetyl-CoA acyltransferase 1: ACAA1.
  OPC6-CoA <=> trans-2-Enoyl-OPC6-CoA. OPC6-CoA + FAD <=> trans-2-Enoyl-OPC6-CoA + FADH2 (R07892, EC 1.3.3.6). Catalysed by acyl-CoA oxidase: ACOX1, ACOX3.
  3-Oxo-OPC6-CoA <=> OPC4-CoA. OPC4-CoA + Acetyl-CoA <=> CoA + 3-Oxo-OPC6-CoA (R07895, EC 2.3.1.16). Catalysed by acetyl-CoA acyltransferase 1: ACAA1.
  OPC4-CoA <=> trans-2-Enoyl-OPC4-CoA. OPC4-CoA + FAD <=> trans-2-Enoyl-OPC4-CoA + FADH2 (R07896, EC 1.3.3.6). Catalysed by acyl-CoA oxidase: ACOX1, ACOX3.
  3-Oxo-OPC4-CoA <=> (+)-7-Isojasmonic acid CoA. (+)-7-Isojasmonic acid CoA + Acetyl-CoA <=> CoA + 3-Oxo-OPC4-CoA (R07899, EC 2.3.1.16). Catalysed by acetyl-CoA acyltransferase 1: ACAA1.
  3-Methyl-2-oxobutanoic acid <=> L-Valine. L-Valine + 2-Oxoglutarate <=> 3-Methyl-2-oxobutanoic acid + L-Glutamate (R01214, EC 2.6.1.42). Catalysed by branched-chain amino acid aminotransferase: BCAT1 (102762842), BCAT2 (102769236).
  (S)-3-Methyl-2-oxopentanoic acid <=> L-Isoleucine. L-Isoleucine + 2-Oxoglutarate <=> (S)-3-Methyl-2-oxopentanoic acid + L-Glutamate (R02199, EC 2.6.1.42). Catalysed by branched-chain amino acid aminotransferase: BCAT1, BCAT2.
  L-Glutamate <=> L-Glutamyl-tRNA(Glu). tRNA(Glu) + L-Glutamate + ATP <=> L-Glutamyl-tRNA(Glu) + Diphosphate + AMP (R05578, EC 6.1.1.17). Catalysed by glutamyl-tRNA synthetase: EARS2 (102751921); bifunctional glutamyl/prolyl-tRNA synthetase: EPRS1 (102773234).
  Riboflavin <=> FMN. ATP + Riboflavin <=> ADP + FMN (R00549, EC 2.7.1.26). Catalysed by riboflavin kinase: RFK (102756359).
  FMN <=> FAD. ATP + FMN <=> Diphosphate + FAD (R00161, EC 2.7.7.2). Catalysed by FAD synthetase: FLAD1 (102756084).
  4-Hydroxybenzoate + all-trans-Polyprenyl diphosphate <=> 4-Hydroxy-3-polyprenylbenzoate. all-trans-Polyprenyl diphosphate + 4-Hydroxybenzoate <=> 4-Hydroxy-3-polyprenylbenzoate + Diphosphate (R05000, EC 2.5.1.39). Catalysed by 4-hydroxybenzoate polyprenyltransferase: COQ2 (102754322).
  2-Methoxy-6-all-trans-polyprenyl-1,4-benzoquinol <=> 5-Methoxy-2-methyl-3-(all-trans-polyprenyl)benzene-1,4-diol. S-Adenosyl-L-methionine + 2-Methoxy-6-all-trans-polyprenyl-1,4-benzoquinol <=> S-Adenosyl-L-homocysteine + 5-Methoxy-2-methyl-3-(all-trans-polyprenyl)benzene-1,4-diol (R09737, EC 2.1.1.201). Catalysed by 2-methoxy-6-polyprenyl-1,4-benzoquinol methylase: COQ5 (102772320).
  5-Methoxy-2-methyl-3-(all-trans-polyprenyl)benzene-1,4-diol <=> 3-Demethylubiquinol. 5-Methoxy-2-methyl-3-(all-trans-polyprenyl)benzene-1,4-diol + Reduced acceptor + Oxygen <=> 3-Demethylubiquinol + Acceptor + H2O (R12067, EC 1.14.99.60). Catalysed by 3-demethoxyubiquinol 3-hydroxylase: COQ7 (102757865).
  D-Fructose 6-phosphate <=> D-Mannose 6-phosphate. D-Mannose 6-phosphate <=> D-Fructose 6-phosphate (R00772, EC 5.3.1.8). Catalysed by mannose-6-phosphate isomerase: MPI (102759409).
  D-Mannose 6-phosphate <=> D-Mannose 1-phosphate (R01818, EC 5.4.2.8). Catalysed by phosphomannomutase: PMM2 (102764639), PMM1 (102772736).
  D-Mannose 1-phosphate <=> GDP-mannose. GTP + D-Mannose 1-phosphate <=> Diphosphate + GDP-mannose (R00885, EC 2.7.7.13). Catalysed by mannose-1-phosphate guanylyltransferase: GMPPA (102761203), GMPPB (102769635).
  L-Methionine <=> S-Adenosyl-L-methionine. Orthophosphate + Diphosphate + S-Adenosyl-L-methionine <=> ATP + L-Methionine + H2O (R00177, EC 2.5.1.6). Catalysed by S-adenosylmethionine synthetase: MAT2A (102761684), MAT2B (102763803), MAT1A (102774047).
  L-Tryptophan <=> Tryptamine. L-Tryptophan <=> Tryptamine + CO2 (R00685, EC 4.1.1.105, 4.1.1.28). Catalysed by aromatic-L-amino-acid/L-tryptophan decarboxylase: DDC (102774614).
  Amylose <=> Starch (R02110, EC 2.4.1.18). Catalysed by 1,4-alpha-glucan branching enzyme: GBE1 (102765550).
  L-Aspartate <=> beta-Alanine. L-Aspartate <=> beta-Alanine + CO2 (R00489, EC 4.1.1.11, 4.1.1.15). Catalysed by glutamate decarboxylase: GAD2 (102759142), GAD1 (102764932); sulfinoalanine decarboxylase / aspartate 1-decarboxylase: GADL1 (102752935), CSAD (102754688).
  dTDP-glucose <=> dTDP-4-oxo-6-deoxy-D-glucose. dTDP-glucose <=> dTDP-4-oxo-6-deoxy-D-glucose + H2O (R06513, EC 4.2.1.46). Catalysed by dTDP-glucose 4,6-dehydratase: TGDS (102754354).
  Phenylpyruvate <=> L-Phenylalanine. L-Phenylalanine + 2-Oxoglutarate <=> Phenylpyruvate + L-Glutamate (R00694, EC 2.6.1.1, 2.6.1.5). Catalysed by tyrosine aminotransferase: TAT (102760497); aspartate aminotransferase, cytoplasmic: GOT1L1 (102758930), GOT1 (102763852); aspartate aminotransferase, mitochondrial: GOT2 (102771748).
  24-Methylenecholesterol <=> 24-epi-Campesterol. 24-Methylenecholesterol + NADPH + H+ <=> 24-epi-Campesterol + NADP+ (R11096, EC 1.3.1.-). Catalysed by Delta24-sterol reductase: DHCR24.
  trans,trans-Farnesyl diphosphate <=> ditrans,polycis-Polyprenyl diphosphate. trans,trans-Farnesyl diphosphate + n Isopentenyl diphosphate <=> ditrans,polycis-Polyprenyl diphosphate + n Diphosphate (R05556, EC 2.5.1.87). Catalysed by ditrans,polycis-polyprenyl diphosphate synthase: DHDDS (102758520); dehydrodolichyl diphosphate syntase complex subunit NUS1: NUS1 (102764339).
  trans,trans-Farnesyl diphosphate <=> all-trans-Decaprenyl diphosphate. trans,trans-Farnesyl diphosphate + 7 Isopentenyl diphosphate <=> all-trans-Decaprenyl diphosphate + 7 Diphosphate (R09249, EC 2.5.1.91). Catalysed by decaprenyl-diphosphate synthase subunit 1: PDSS1 (102766455).
  trans,trans-Farnesyl diphosphate <=> S-Farnesyl protein. trans,trans-Farnesyl diphosphate + Protein-cysteine <=> S-Farnesyl protein + Diphosphate (R09844, EC 2.5.1.58). Catalysed by protein farnesyltransferase subunit beta: FNTB (102751880); protein farnesyltransferase/geranylgeranyltransferase type-1 subunit alpha: FNTA (102770189).
  S-Farnesyl protein <=> Protein C-terminal S-farnesyl-L-cysteine. S-Farnesyl protein + H2O <=> Protein C-terminal S-farnesyl-L-cysteine + Peptide (R09845, EC 3.4.24.84). Catalysed by STE24 endopeptidase: ZMPSTE24 (102767278); intramembrane prenyl-peptidase: RCE1 (102770598).
  Protein C-terminal S-farnesyl-L-cysteine <=> Protein C-terminal S-farnesyl-L-cysteine methyl ester. S-Adenosyl-L-methionine + Protein C-terminal S-farnesyl-L-cysteine <=> S-Adenosyl-L-homocysteine + Protein C-terminal S-farnesyl-L-cysteine methyl ester (R04496, EC 2.1.1.100). Catalysed by protein-S-isoprenylcysteine O-methyltransferase: ICMT (102752083).
  Farnesylcysteine <=> 2-trans,6-trans-Farnesal. Farnesylcysteine + Oxygen + H2O <=> 2-trans,6-trans-Farnesal + L-Cysteine + Hydrogen peroxide (R09562, EC 1.8.3.5, 1.8.3.6). Catalysed by prenylcysteine oxidase / farnesylcysteine lyase: PCYOX1 (102755614).
  Lanosterol <=> 4,4-Dimethyl-5alpha-cholesta-8,14,24-trien-3beta-ol. Lanosterol + 6 Reduced ferredoxin + 6 H+ + 3 Oxygen <=> 4,4-Dimethyl-5alpha-cholesta-8,14,24-trien-3beta-ol + Formate + 6 Oxidized ferredoxin + 4 H2O (R12323, EC 1.14.15.36). Catalysed by sterol 14alpha-demethylase: 102765294.
  Zymosterol <=> 5alpha-Cholest-8-en-3beta-ol. Zymosterol + NADPH + H+ <=> 5alpha-Cholest-8-en-3beta-ol + NADP+ (R07498, EC 1.3.1.72). Catalysed by Delta24-sterol reductase: DHCR24.
  Acyl-carrier protein + Malonyl-CoA <=> Malonyl-[acyl-carrier protein]. Malonyl-CoA + Acyl-carrier protein <=> CoA + Malonyl-[acyl-carrier protein] (R01626, EC 2.3.1.39). Catalysed by [acyl-carrier-protein] S-malonyltransferase: MCAT (102768403).
  Acetyl-CoA + Oxaloacetate <=> Citrate. ATP + Citrate + CoA <=> ADP + Orthophosphate + Acetyl-CoA + Oxaloacetate (R00352, EC 2.3.3.8). Catalysed by ATP citrate (pro-S)-lyase: ACLY (102759921).
  Acetyl-CoA <=> Malonyl-CoA. ATP + Acetyl-CoA + HCO3- <=> ADP + Orthophosphate + Malonyl-CoA (R00742, EC 6.4.1.2). Catalysed by acetyl-CoA carboxylase / biotin carboxylase 2: ACACB (102759463); acetyl-CoA carboxylase / biotin carboxylase 1: ACACA (102766302).
  Acetaldehyde <=> Acetate. Acetaldehyde + NAD+ + H2O <=> Acetate + NADH + H+ (R00710, EC 1.2.1.3). Catalysed by aldehyde dehydrogenase (NAD+): ALDH2 (102755288), ALDH16A1 (102763606), ALDH3A2 (102769497), ALDH1B1 (102774541); aldehyde dehydrogenase family 9 member A1: ALDH9A1 (102768395); aldehyde dehydrogenase family 7 member A1: ALDH7A1 (102754535).
  Acetate <=> Acetyl-CoA. ATP + Acetate + CoA <=> AMP + Diphosphate + Acetyl-CoA (R00235, EC 6.2.1.1). Catalysed by acetyl-CoA synthetase: ACSS1 (102762213), ACSS2 (102764737).
  Propanoyl-CoA + Acetyl-CoA <=> 2-Methylacetoacetyl-CoA. Propanoyl-CoA + Acetyl-CoA <=> CoA + 2-Methylacetoacetyl-CoA (R00927, EC 2.3.1.16). Catalysed by acetyl-CoA acyltransferase 2: ACAA2; acetyl-CoA acyltransferase: HADHB; acetyl-CoA acyltransferase 1: ACAA1.
  cis-beta-D-Glucosyl-2-hydroxycinnamate <=> cis-2-Hydroxycinnamate. cis-beta-D-Glucosyl-2-hydroxycinnamate + H2O <=> cis-2-Hydroxycinnamate + D-Glucose (R04998, EC 3.2.1.21). Catalysed by beta-glucosidase: GBA3 (102771662).
  Acetaldehyde <=> Acetate. Acetaldehyde + NADP+ + H2O <=> Acetate + NADPH + H+ (R00711, EC 1.2.1.5). Catalysed by aldehyde dehydrogenase (NAD(P)+): ALDH3B1 (102761807), ALDH3B2 (102762385), ALDH3A1 (102774766).
  Very-long-chain acyl-CoA + Malonyl-CoA <=> Very-long-chain 3-oxoacyl-CoA. Very-long-chain acyl-CoA + Malonyl-CoA <=> Very-long-chain 3-oxoacyl-CoA + CO2 + CoA (R10825, EC 2.3.1.199). Catalysed by elongation of very long chain fatty acids protein 6: ELOVL6 (102758316); elongation of very long chain fatty acids protein 2: ELOVL2 (102763123); elongation of very long chain fatty acids protein 5: ELOVL5 (102762453); elongation of very long chain fatty acids protein 1: ELOVL1 (102770278); elongation of very long chain fatty acids protein 3: ELOVL3 (102768695); elongation of very long chain fatty acids protein 4: ELOVL4 (102756238); elongation of very long chain fatty acids protein 7: ELOVL7 (102763394).
  Malonyl-CoA <=> Dodecanoyl-[acyl-carrier protein]. Malonyl-CoA + Acetyl-CoA <=> Dodecanoyl-[acyl-carrier protein] (R11671). Catalysed by [acyl-carrier-protein] S-malonyltransferase: MCAT.
  4-Hydroxybenzoate + all-trans-Nonaprenyl diphosphate <=> 3-Nonaprenyl-4-hydroxybenzoate. all-trans-Nonaprenyl diphosphate + 4-Hydroxybenzoate <=> Diphosphate + 3-Nonaprenyl-4-hydroxybenzoate (R07273, EC 2.5.1.39). Catalysed by 4-hydroxybenzoate polyprenyltransferase: COQ2.
  (9Z,12Z,15Z)-Octadecatrienoic acid <=> Stearidonic acid. (9Z,12Z,15Z)-Octadecatrienoic acid + Reduced acceptor + Oxygen <=> Stearidonic acid + Acceptor + 2 H2O (R07861, EC 1.14.19.-). Catalysed by acyl-CoA 6-desaturase (Delta-6 desaturase): FADS2 (102773468).
  L-Aspartate <=> Oxaloacetate. L-Aspartate + 2-Oxoglutarate <=> Oxaloacetate + L-Glutamate (R00355, EC 2.6.1.1). Catalysed by aspartate aminotransferase, cytoplasmic: GOT1L1, GOT1; aspartate aminotransferase, mitochondrial: GOT2.
  Pyruvate <=> Phosphoenolpyruvate. ATP + Pyruvate <=> ADP + Phosphoenolpyruvate (R00200, EC 2.7.1.40). Catalysed by pyruvate kinase: PKM (102757844); pyruvate kinase isozymes R/L: PKLR (102762600).
